bin1 (pavan-kumar-s/community_modelling): guanosine nucleotides degradation II
Organism: an organism or community that the file does not name
30 reactions and 5 genes.

1. Adenosine 5'-monophosphate phosphohydrolase, EC 3.1.3.5
   H2O + AMP -> Phosphate + Adenosine  (cytosol)
   Genes: NODE_2_169590_168832 or NODE_3_247322_248971

2. Adenosine ribohydrolase, EC 3.2.2.1
   H2O + Adenosine -> Adenine + D-Ribose  (cytosol)
   Genes: NODE_5_163418_164320

3. Xanthosine ribohydrolase, EC 3.2.2.1
   H2O + Xanthosine <-> D-Ribose + XAN  (cytosol)
   Genes: NODE_5_163418_164320

4. N-D-ribosylpurine ribohydrolase, EC 3.2.2.1
   H2O + Nebularine <-> D-Ribose + Purine  (cytosol)
   Genes: NODE_5_163418_164320

5. N-D-ribosylpurine ribohydrolase, EC 3.2.2.1
   H2O + Nebularine <-> Purine + beta-D-Ribofuranose  (cytosol)
   Genes: NODE_5_163418_164320

6. Adenosine ribohydrolase, EC 3.2.2.1
   H2O + Adenosine <-> Adenine + beta-D-Ribofuranose  (cytosol)
   Genes: NODE_5_163418_164320

7. Guanosine ribohydrolase, EC 3.2.2.1
   H2O + Guanosine <-> Guanine + beta-D-Ribofuranose  (cytosol)
   Genes: NODE_5_163418_164320

8. Guanine aminohydrolase, EC 3.5.4.3
   H2O + H+ + Guanine -> NH3 + XAN  (cytosol)
   Genes: NODE_1_1086317_1085037

9. hypoxanthine:NAD+ oxidoreductase, EC 1.17.1.4, 1.1.1.204
   H2O + NAD + HYXN <-> H+ + NADH + XAN  (cytosol)
   Genes: NODE_1_1405343_1403088

10. xanthine:NAD+ oxidoreductase, EC 1.17.1.4, 1.1.1.204
   H2O + NAD + XAN <-> H+ + NADH + Urate  (cytosol)
   Genes: NODE_1_1405343_1403088

11. Xanthosine ribohydrolase, EC 3.2.2.1
   H2O + Xanthosine <-> XAN + beta-D-Ribofuranose  (cytosol)
   Genes: NODE_5_163418_164320

12. Inosine ribohydrolase, EC 3.2.2.1
   H2O + Inosine <-> HYXN + beta-D-Ribofuranose  (cytosol)
   Genes: NODE_5_163418_164320

13. Cytidine-5'-monophosphate phosphohydrolase, EC 3.1.3.5
   H2O + CMP -> Phosphate + Cytidine  (cytosol)
   Genes: NODE_2_169590_168832 or NODE_3_247322_248971

14. Uridine 5'-monophosphate phosphohydrolase, EC 3.1.3.5
   H2O + UMP -> Phosphate + Uridine  (cytosol)
   Genes: NODE_2_169590_168832 or NODE_3_247322_248971

15. Inosine 5'-monophosphate phosphohydrolase, EC 3.1.3.5
   H2O + IMP -> Phosphate + Inosine  (cytosol)
   Genes: NODE_2_169590_168832 or NODE_3_247322_248971

16. Inosine ribohydrolase, EC 3.2.2.1
   H2O + Inosine -> D-Ribose + HYXN  (cytosol)
   Genes: NODE_5_163418_164320

17. Guanosine 5'-monophosphate phosphohydrolase, EC 3.1.3.5
   H2O + GMP -> Phosphate + Guanosine  (cytosol)
   Genes: NODE_2_169590_168832 or NODE_3_247322_248971

18. Guanosine ribohydrolase, EC 3.2.2.1
   H2O + Guanosine -> D-Ribose + Guanine  (cytosol)
   Genes: NODE_5_163418_164320

19. Thymidylate 5'-phosphohydrolase, EC 3.1.3.5
   H2O + dTMP -> Phosphate + Thymidine  (cytosol)
   Genes: NODE_2_169590_168832 or NODE_3_247322_248971

20. 2'-Deoxycytidine 5'-monophosphate phosphohydrolase, EC 3.1.3.5
   H2O + dCMP -> Phosphate + Deoxycytidine  (cytosol)
   Genes: NODE_2_169590_168832 or NODE_3_247322_248971

21. 2'-Deoxyguanosine 5'-monophosphate phosphohydrolase, EC 3.1.3.5
   H2O + dGMP -> Phosphate + Deoxyguanosine  (cytosol)
   Genes: NODE_2_169590_168832 or NODE_3_247322_248971

22. 2'-Deoxyadenosine 5'-monophosphate phosphohydrolase, EC 3.1.3.5
   H2O + dAMP -> Phosphate + Deoxyadenosine  (cytosol)
   Genes: NODE_2_169590_168832 or NODE_3_247322_248971

23. 2'-Deoxyuridine 5'-monophosphate phosphohydrolase, EC 3.1.3.5
   H2O + dUMP -> Phosphate + Deoxyuridine  (cytosol)
   Genes: NODE_2_169590_168832 or NODE_3_247322_248971

24. Nicotinamide ribonucleotide phosphohydrolase, EC 3.1.3.5
   H2O + Nicotinamide ribonucleotide -> Phosphate + N-Ribosylnicotinamide  (cytosol)
   Genes: NODE_2_169590_168832 or NODE_3_247322_248971

25. N-Ribosylnicotinamide ribohydrolase, EC 3.2.2.1
   H2O + N-Ribosylnicotinamide -> H+ + Nicotinamide + D-Ribose  (cytosol)
   Genes: NODE_5_163418_164320

26. N-ribosylnicotinamide ribohydrolase, EC 3.2.2.1
   H2O + N-Ribosylnicotinamide -> H+ + Nicotinamide + beta-D-Ribofuranose  (cytosol)
   Genes: NODE_5_163418_164320

27. Xanthosine 5'-phosphate phosphohydrolase, EC 3.1.3.5
   H2O + XMP -> Phosphate + Xanthosine  (cytosol)
   Genes: NODE_2_169590_168832 or NODE_3_247322_248971

28. Nicotinate D-ribonucleotide phosphohydrolase, EC 3.1.3.5
   H2O + Nicotinate ribonucleotide -> Phosphate + Nicotinate D-ribonucleoside  (cytosol)
   Genes: NODE_2_169590_168832 or NODE_3_247322_248971

29. 5'-ribonucleotide phosphohydrolase, EC 3.1.3.5
   H2O + 5'-Ribonucleotide -> Phosphate + H+ + Ribonucleoside  (cytosol)
   Genes: NODE_2_169590_168832 or NODE_3_247322_248971

30. 5'-nucleotidase (dIMP), EC 3.1.3.5
   H2O + dIMP -> Phosphate + Deoxyinosine  (cytosol)
   Genes: NODE_2_169590_168832 or NODE_3_247322_248971